Tryptophan metabolism in Streptococcus anginosus ERR2221320
Subsystem of AGORA2 Streptococcus anginosus ERR2221320, a genome-scale metabolic model of Streptococcus anginosus ERR2221320, version 2.01. It holds 4 reactions and 2 genes.

1. Acetyl Coenzyme A C-Acetyltransferase, EC 2.3.1.9
   2 Acetyl-CoA <-> Acetoacetyl-CoA + CoA  (cytosol)
   Genes: ERR2221320.contigs.RAST.CDS.591 or ERR2221320.contigs.RAST.CDS.591

2. tryptophan synthase (indoleglycerol phosphate), EC 4.2.1.20
   C-(3-Indolyl)-glycerol 3-phosphate + L-serine -> Glyceraldehyde 3-phosphate + H2O + L-tryptophan  (cytosol)
   Genes: ERR2221320.contigs.RAST.CDS.371 and unknown gene

3. (1S,2R)-1-C-(indol-3-yl)glycerol 3-phosphate, EC 4.2.1.20
   C-(3-Indolyl)-glycerol 3-phosphate <-> Glyceraldehyde 3-phosphate + Indole  (cytosol)
   Genes: unknown gene and ERR2221320.contigs.RAST.CDS.371

4. tryptophan synthase (indole), EC 4.2.1.122, 4.2.1.20
   Indole + L-serine -> H2O + L-tryptophan  (cytosol)
   Genes: ERR2221320.contigs.RAST.CDS.371 and unknown gene

Genes: ERR2221320.contigs.RAST.CDS.591, ERR2221320.contigs.RAST.CDS.371